iMF217_v2 (mfondi/CDKL5_recombinant_production): Riboflavin metabolism
Organism: an organism or community that the file does not name
9 reactions and 9 genes.
The model file names no subsystems; reactions are grouped by the subsystem or pathway that their identifiers have in BiGG, VMH, KEGG or MetaCyc, so a group may be only a fragment of its pathway.

1. GTP 7,8-8,9-dihydrolase (pyrophosphate-forming) (rxn00300), EC 3.5.4.25
   3 H2O + GTP => PPi + Formate + H+ + 2,5-Diamino-6-(5'-phosphoribosylamino)-4-pyrimidineone  (cytosol)
   Genes: PSHA_RS02585 and PSHA_RS11685
   Note: KEGG_RID:R00425
PROTEIN_CLASS:3.5.4.25

2. 2,5-Diamino-6-hydroxy-4-(5-phosphoribosylamino)-pyrimidine (rxn02475), EC 3.5.4.26
   H2O + H+ + 2,5-Diamino-6-(5'-phosphoribosylamino)-4-pyrimidineone => NH3 + 5-Amino-6--5-phosphoribosylaminouracil  (cytosol)
   Genes: PSHA_RS11695
   Note: KEGG_RID:R03459

3. 5-amino-6-(5-phosphoribitylamino)uracil:NADP+ 1'-oxidoreductase (rxn02474), EC 1.1.1.193
   NADP + 5-Amino-6--5-phosphoribitylaminouracil <=> NADPH + H+ + 5-Amino-6--5-phosphoribosylaminouracil  (cytosol)
   Genes: PSHA_RS11695
   Note: KEGG_RID:R03458

4. 3,4-Dihydroxy-2-butanone 4-phosphate synthase (rxn05040), EC 4.1.99.12
   D-Ribulose5-phosphate => Formate + H+ + 3-4-dihydroxy-2-butanone4-phosphate  (cytosol)
   Genes: (PSHA_RS06085 and PSHA_RS02585 and PSHA_RS11685) or (PSHA_RS06085 and PSHA_RS02585 and PSHA_RS11685)
   Note: KEGG_RID:R07281

5. 6,7-Dimethyl-8-(1-D-ribityl)lumazine:6,7-dimethyl-8-(1-D-ribityl) (rxn03080), EC 2.5.1.78
   4--1-D-Ribitylamino-5-aminouracil + 3-4-dihydroxy-2-butanone4-phosphate <=> 2 H2O + Phosphate + H+ + 6-7-Dimethyl-8--1-D-ribityllumazine  (cytosol)
   Genes: PSHA_RS11680
   Note: KEGG_RID:R04457

6. 6,7-Dimethyl-8-(1-D-ribityl)lumazine:6,7-dimethyl-8-(1-D-ribityl) (rxn00048), EC 2.5.1.9
   2 6-7-Dimethyl-8--1-D-ribityllumazine => Riboflavin + 4--1-D-Ribitylamino-5-aminouracil  (cytosol)
   Genes: PSHA_RS08505 or PSHA_RS11690
   Note: KEGG_RID:R00066

7. ATP:riboflavin 5'-phosphotransferase (rxn00392), EC 2.7.1.26
   ATP + Riboflavin <=> ADP + FMN  (cytosol)
   Genes: PSHA_RS04475
   Note: KEGG_RID:R00549

8. ATP:FMN adenylyltransferase (rxn00122), EC 2.7.7.2
   ATP + FMN => PPi + FAD  (cytosol)
   Genes: PSHA_RS04475
   Note: KEGG_RID:R00161

9. pyrimidine phosphatase (rxn05039), EC 3.1.3.-, 3.1.3.104
   H2O + 5-Amino-6--5-phosphoribitylaminouracil => Phosphate + H+ + 4--1-D-Ribitylamino-5-aminouracil  (cytosol)
   Genes: AUTOCOMPLETION
   Note: KEGG_RID:R07280
PROTEIN_CLASS:3.1.3.-

Genes: PSHA_RS08505, PSHA_RS11690, PSHA_RS02585, PSHA_RS11685, PSHA_RS11680, PSHA_RS06085, PSHA_RS11695, PSHA_RS04475, AUTOCOMPLETION